Pathway: Two-component system - Propionibacterium freudenreichii subsp. freudenreichii DSM 20271
KEGG pathway pfre02020
Organism: Propionibacterium freudenreichii subsp. freudenreichii DSM 20271 (Prokaryotes > Bacteria > Actinomycetota > Propionibacterium)
Genes are placed on KEGG's reference pathway by orthology. The organism may not use every step.
Class: Environmental Information Processing > Signal transduction

Two-component signal transduction systems enable bacteria to sense, respond, and adapt to changes in their environment or in their intracellular state. Each two-component system consists of a sensor protein-histidine kinase (HK) and a response regulator (RR). In the prototypical two-component pathway, the sensor HK phosphorylates its own conserved His residue in response to a signal(s) in the environment. Subsequently, the phosphoryl group of HK is transferred onto a specific Asp residue on the RR. The activated RR can then effect changes in cellular physiology, often by regulating gene expression. Two-component pathways thus often enable cells to sense and respond to stimuli by inducing changes in transcription.

## Interactions and regulation (reference wiring, genes placed by orthology)
Orthophosphate is linked to RM25_1787 [senX3] (relation type not given).
RM25_1787 [senX3] activates RM25_1786 [regX3] by phosphorylation.
RM25_1786 [regX3] induces expression of RM25_1903 [pstS] and RM25_1787 [senX3].
RM25_2192 [mprB] activates RM25_2191 [mprA] by phosphorylation.
RM25_2191 [mprA] induces expression of RM25_1695 [pepD].
RM25_1206 [mtrA] induces expression of RM25_0001 [dnaA].

## Genes
RM25_1787: Two-component histidine kinase SenX3 [K07768; EC 2.7.13.3]
RM25_1786: Sensory transduction protein RegX3 [K07776]
RM25_1903: Phosphate ABC transporter, phosphate-binding protein PstS [K02040]
RM25_2192: Signal transduction histidine-protein kinase/phosphatase mprB [K07653; EC 2.7.13.3]
RM25_2191: Two component response transcriptional regulatory protein MprA [K07669]
RM25_1695: Putative SERINE PROTEASE PEPD [K08372; EC 3.4.21.-]
RM25_1206: DNA-binding response regulator MtrA [K07670]
RM25_0001: Chromosomal replication initiator protein DnaA [K02313]
RM25_1097: Hypothetical protein [K14205; EC 2.3.2.3]
RM25_1528: Citrate lyase beta subunit [K01644; EC 4.1.3.34]
RM25_0821: Malic enzyme, NAD binding domain protein [K00027; EC 1.1.1.38]
RM25_2048: Nitrate reductase, alpha subunit [K00370; EC 1.7.5.1, 1.7.99.-]
RM25_2051: Nitrate reductase, beta subunit [K00371; EC 1.7.5.1, 1.7.99.-]
RM25_2053: Respiratory nitrate reductase subunit gamma narI [K00374; EC 1.7.5.1, 1.7.99.-]
RM25_2052: Respiratory nitrate reductase subunit delta narJ [K00373]
RM25_1698: Sensor kinase [K07675; EC 2.7.13.3]
RM25_0258: Hexose phosphate transport protein [K07784]
RM25_1974: Helicase/secretion neighborhood ATPase [K02283; EC 7.4.2.8]
RM25_2088: Secretion system protein [K02283; EC 7.4.2.8]
RM25_1973: Hypothetical protein [K12510]
RM25_2087: Bacterial type II secretion system domain protein F [K12510]
RM25_2086: Type II secretion system F domain protein [K12511]
RM25_1949: Nitrogen regulatory protein P-II [K04751]
RM25_1513: Glutamate--ammonia ligase [K01915; EC 6.3.1.2]
RM25_1519: Glutamine synthetase, beta-Grasp domain protein [K01915; EC 6.3.1.2]
RM25_0261: Acetyl-CoA C-acetyltransferase vraB [K00626; EC 2.3.1.9]
RM25_0178: Cytochrome bd-type menaquinol oxidase subunit I [K00425; EC 7.1.1.7]
RM25_0179: Cytochrome d ubiquinol oxidase, subunit II [K00426; EC 7.1.1.7]
RM25_2189: Low molecular weight phosphotyrosine protein phosphatase [K25307; EC 3.1.3.48]
